A KEGG organism pathway
Organism: Sediminicoccus rosea (Prokaryotes > Bacteria > Alphaproteobacteria > Sediminicoccus) (part 7 of 8)
The steps and any description are KEGG's general ones. This genome's genes are matched to them by orthology.

Further reactions
- Chlorophyllide <=> Chlorophyll a. Chlorophyllide + Phytyl diphosphate <=> Chlorophyll a + Diphosphate (R06284, EC 2.5.1.62). Catalysed by chlorophyll/bacteriochlorophyll a synthase: chlG (LHU95_14000).
- Protochlorophyllide <=> Chlorophyllide. Chlorophyllide + Oxidized ferredoxin + 2 ADP + 2 Orthophosphate <=> Protochlorophyllide + Reduced ferredoxin + 2 ATP + 2 H2O (R06282, EC 1.3.7.7). Catalysed by light-independent protochlorophyllide reductase subunit L: bchL (LHU95_13965); light-independent protochlorophyllide reductase subunit N: LHU95_13980; light-independent protochlorophyllide reductase subunit B: LHU95_13975.
- Heme <=> Heme O. Heme + H2O + trans,trans-Farnesyl diphosphate <=> Heme O + Diphosphate (R07411, EC 2.5.1.141). Catalysed by heme o synthase: LHU95_04540.
- Heme O <=> Heme A. Heme O + H2O + 2 Acceptor <=> Heme A + 2 Reduced acceptor (R07412, EC 1.17.99.9). Catalysed by heme a synthase: LHU95_01580.
- Hydroxyproline <=> L-1-Pyrroline-3-hydroxy-5-carboxylate. Hydroxyproline + NAD+ <=> L-1-Pyrroline-3-hydroxy-5-carboxylate + NADH + H+ (R03291, EC 1.5.1.2). Catalysed by pyrroline-5-carboxylate reductase: proC.
- Hydroxyproline <=> L-1-Pyrroline-3-hydroxy-5-carboxylate. Hydroxyproline + NADP+ <=> L-1-Pyrroline-3-hydroxy-5-carboxylate + NADPH + H+ (R03293, EC 1.5.1.2). Catalysed by pyrroline-5-carboxylate reductase: proC.
- UMP <=> UTP. UTP + H2O <=> UMP + Diphosphate (R00662, EC 3.6.1.9, 3.6.1.-). Catalysed by nucleoside triphosphate diphosphatase: mazG; nucleoside triphosphate pyrophosphatase: LHU95_00015, LHU95_08435.
- UMP <=> Uridine. UMP + H2O <=> Uridine + Orthophosphate (R00963, EC 3.1.3.5). Catalysed by 5'-nucleotidase / UDP-sugar diphosphatase: LHU95_23150.
- UMP <=> Uracil. UMP + Diphosphate <=> Uracil + 5-Phospho-alpha-D-ribose 1-diphosphate (R00966, EC 2.4.2.9). Catalysed by uracil phosphoribosyltransferase: upp (LHU95_06485).
- Thiamin diphosphate <=> Thiamin triphosphate. Thiamin diphosphate + ADP <=> Thiamin triphosphate + AMP (R11319, EC 2.7.4.3). Catalysed by adenylate kinase: LHU95_17720.
- Inositol 1-phosphate <=> myo-Inositol. Inositol 1-phosphate + H2O <=> myo-Inositol + Orthophosphate (R01185, EC 3.1.3.25). Catalysed by myo-inositol-1(or 4)-monophosphatase: LHU95_06475.
- 4-Hydroxybenzoate <=> 3,4-Dihydroxybenzoate. 4-Hydroxybenzoate + Oxygen + NADPH + H+ <=> 3,4-Dihydroxybenzoate + NADP+ + H2O (R01298, EC 1.14.13.2). Catalysed by p-hydroxybenzoate 3-monooxygenase: pobA (LHU95_13440).
- 2-Polyprenyl-6-methoxyphenol <=> 2-Polyprenyl-6-methoxy-1,4-benzoquinone. 2-Polyprenyl-6-methoxyphenol + Oxygen <=> 2-Polyprenyl-6-methoxy-1,4-benzoquinone + H2O (R08773, EC 1.14.13.-). Catalysed by 2-octaprenyl-6-methoxyphenol hydroxylase: LHU95_00710.
- 2-Polyprenyl-6-methoxy-1,4-benzoquinone <=> 2-Polyprenyl-3-methyl-6-methoxy-1,4-benzoquinone. 2-Polyprenyl-6-methoxy-1,4-benzoquinone + S-Adenosyl-L-methionine <=> 2-Polyprenyl-3-methyl-6-methoxy-1,4-benzoquinone + S-Adenosyl-L-homocysteine (R08774). Catalysed by demethylmenaquinone methyltransferase / 2-methoxy-6-polyprenyl-1,4-benzoquinol methylase: LHU95_02595, LHU95_18395.
- 2-Polyprenyl-3-methyl-6-methoxy-1,4-benzoquinone <=> 2-Polyprenyl-3-methyl-5-hydroxy-6-methoxy-1,4-benzoquinone. 2-Polyprenyl-3-methyl-6-methoxy-1,4-benzoquinone + Reduced acceptor + Oxygen <=> 2-Polyprenyl-3-methyl-5-hydroxy-6-methoxy-1,4-benzoquinone + Acceptor + H2O (R08775, EC 1.14.13.-). Catalysed by 3-demethoxyubiquinol 3-hydroxylase: LHU95_07970, LHU95_14595.
- Links Ubiquinol and Ubiquinone. 2 Ubiquinol + Oxygen + 4 H+ <=> 2 Ubiquinone + 2 H2O + 4 H+ (R11325, EC 7.1.1.7). Catalysed by cytochrome bd ubiquinol oxidase subunit I: LHU95_09810, LHU95_23185; cytochrome bd ubiquinol oxidase subunit II: cydB (LHU95_09815), LHU95_23190.
- meso-2,6-Diaminoheptanedioate <=> UDP-N-acetylmuramoyl-L-alanyl-gamma-D-glutamyl-meso-2,6-diaminopimelate. ATP + UDP-N-acetylmuramoyl-L-alanyl-D-glutamate + meso-2,6-Diaminoheptanedioate <=> ADP + Orthophosphate + UDP-N-acetylmuramoyl-L-alanyl-gamma-D-glutamyl-meso-2,6-diaminopimelate (R02788, EC 6.3.2.13). Catalysed by UDP-N-acetylmuramoyl-L-alanyl-D-glutamate--2,6-diaminopimelate ligase: LHU95_05720.
- UDP-N-acetylmuramoyl-L-alanyl-gamma-D-glutamyl-meso-2,6-diaminopimelate <=> UDP-N-acetylmuramoyl-L-alanyl-D-glutamyl-6-carboxy-L-lysyl-D-alanyl-D-alanine. ATP + UDP-N-acetylmuramoyl-L-alanyl-gamma-D-glutamyl-meso-2,6-diaminopimelate + D-Alanyl-D-alanine <=> ADP + Orthophosphate + UDP-N-acetylmuramoyl-L-alanyl-D-glutamyl-6-carboxy-L-lysyl-D-alanyl-D-alanine (R04617, EC 6.3.2.10). Catalysed by UDP-N-acetylmuramoyl-tripeptide--D-alanyl-D-alanine ligase: murF (LHU95_05715).
- UDP-N-acetylmuramoyl-L-alanyl-D-glutamyl-6-carboxy-L-lysyl-D-alanyl-D-alanine <=> Undecaprenyl-diphospho-N-acetylmuramoyl-L-alanyl-D-glutamyl-meso-2,6-diaminopimeloyl-D-alanyl-D-alanine. UDP-N-acetylmuramoyl-L-alanyl-D-glutamyl-6-carboxy-L-lysyl-D-alanyl-D-alanine + di-trans,poly-cis-Undecaprenyl phosphate <=> UMP + Undecaprenyl-diphospho-N-acetylmuramoyl-L-alanyl-D-glutamyl-meso-2,6-diaminopimeloyl-D-alanyl-D-alanine (R05630, EC 2.7.8.13). Catalysed by phospho-N-acetylmuramoyl-pentapeptide-transferase: mraY (LHU95_05710).
- Undecaprenyl-diphospho-N-acetylmuramoyl-L-alanyl-D-glutamyl-meso-2,6-diaminopimeloyl-D-alanyl-D-alanine <=> Undecaprenyl-diphospho-N-acetylmuramoyl-(N-acetylglucosamine)-L-alanyl-D-glutamyl-meso-2,6-diaminopimeloyl-D-alanyl-D-alanine. Undecaprenyl-diphospho-N-acetylmuramoyl-L-alanyl-D-glutamyl-meso-2,6-diaminopimeloyl-D-alanyl-D-alanine + UDP-N-acetyl-alpha-D-glucosamine <=> Undecaprenyl-diphospho-N-acetylmuramoyl-(N-acetylglucosamine)-L-alanyl-D-glutamyl-meso-2,6-diaminopimeloyl-D-alanyl-D-alanine + UDP (R05032, EC 2.4.1.227). Catalysed by UDP-N-acetylglucosamine--N-acetylmuramyl-(pentapeptide) pyrophosphoryl-undecaprenol N-acetylglucosamine transferase: murG (LHU95_05695).
- UDP-glucose <=> D-Glucose 1-phosphate. UDP-glucose + H2O <=> UMP + D-Glucose 1-phosphate (R00287, EC 3.6.1.9). Catalysed by nucleoside triphosphate diphosphatase: mazG.
- UDP-glucose <=> Cellulose. UDP-glucose + Cellulose <=> UDP + Cellulose (R02889, EC 2.4.1.12). Catalysed by cellulose synthase (UDP-forming): bcsA (LHU95_03385), bcsA (LHU95_22605).
- D-Glucuronolactone <=> D-Glucarate. D-Glucuronolactone + NAD+ + 2 H2O <=> D-Glucarate + NADH + H+ (R02957, EC 1.2.1.3). Catalysed by aldehyde dehydrogenase (NAD+): LHU95_10375, LHU95_12930.
- O-Succinyl-L-homoserine <=> L-Homocysteine. O-Succinyl-L-homoserine + Hydrogen sulfide <=> L-Homocysteine + Succinate (R01288, EC 2.5.1.-). Catalysed by O-succinylhomoserine sulfhydrylase: metZ (LHU95_22330).
- Indole-3-acetaldehyde <=> Indole-3-acetate. Indole-3-acetaldehyde + NAD+ + H2O <=> Indole-3-acetate + NADH + H+ (R02678, EC 1.2.1.3). Catalysed by aldehyde dehydrogenase (NAD+): LHU95_10375, LHU95_12930.
- (Indol-3-yl)acetamide <=> Indole-3-acetate. (Indol-3-yl)acetamide + H2O <=> Indole-3-acetate + Ammonia (R03096, EC 3.5.1.4). Catalysed by amidase: LHU95_04055, LHU95_08530, LHU95_10210, LHU95_16080, LHU95_20405.
- (Indol-3-yl)acetamide <=> 3-Indoleacetonitrile. (Indol-3-yl)acetamide <=> 3-Indoleacetonitrile + H2O (R04020, EC 4.2.1.84). Catalysed by nitrile hydratase subunit alpha: LHU95_11630, LHU95_18950.
- 4-Hydroxybenzoyl-CoA <=> 4-Hydroxybenzoate. 4-Hydroxybenzoyl-CoA + H2O <=> 4-Hydroxybenzoate + CoA (R01301, EC 3.1.2.23). Catalysed by 4-hydroxybenzoyl-CoA thioesterase: LHU95_07250.
- 3-Oxoadipyl-CoA <=> 3-Oxoadipate. Succinyl-CoA + 3-Oxoadipate <=> Succinate + 3-Oxoadipyl-CoA (R02990, EC 2.8.3.6). Catalysed by 3-oxoadipate CoA-transferase, alpha subunit: LHU95_04025; 3-oxoadipate CoA-transferase, beta subunit: LHU95_04030.
- 3-Hydroxyanthranilate <=> Cinnavalininate. 2 3-Hydroxyanthranilate + 4 Oxygen <=> Cinnavalininate + 2 Superoxide + 2 Hydrogen peroxide + 2 H+ (R02670, EC 1.11.1.21, 1.11.1.6). Catalysed by catalase: LHU95_07960; catalase-peroxidase: katG.
- Nicotinate D-ribonucleotide <=> Nicotinate. Nicotinate D-ribonucleotide + Diphosphate + ADP + Orthophosphate <=> Nicotinate + 5-Phospho-alpha-D-ribose 1-diphosphate + ATP + H2O + H+ (R01724, EC 6.3.4.21). Catalysed by nicotinate phosphoribosyltransferase: LHU95_03635.
- Nicotinate D-ribonucleotide <=> Deamino-NAD+. Deamino-NAD+ + H2O <=> AMP + Nicotinate D-ribonucleotide (R03004, EC 3.6.1.22, 3.6.1.9). Catalysed by NAD+ diphosphatase: nudC (LHU95_02425); nucleoside triphosphate diphosphatase: mazG.
- Nicotinate D-ribonucleotide <=> Nicotinate D-ribonucleoside. Nicotinate D-ribonucleotide + H2O <=> Nicotinate D-ribonucleoside + Orthophosphate (R03346, EC 3.1.3.5). Catalysed by 5'-nucleotidase / UDP-sugar diphosphatase: LHU95_23150.
- NAD+ <=> NADP+. ATP + NAD+ <=> ADP + NADP+ (R00104, EC 2.7.1.23). Catalysed by NAD+ kinase: LHU95_05100.
- NAD+ <=> NADP+. NADPH + NAD+ + H+ <=> NADP+ + NADH + H+ (R13176, EC 7.1.1.1). Catalysed by proton-translocating NAD(P)+ transhydrogenase subunit alpha: LHU95_20025, LHU95_20030; proton-translocating NAD(P)+ transhydrogenase subunit beta: LHU95_20035.
- dGDP <=> dGTP. dGTP + Pyruvate <=> dGDP + Phosphoenolpyruvate (R01858, EC 2.7.1.40). Catalysed by pyruvate kinase: pyk.
- dGDP <=> dGMP. ATP + dGMP <=> ADP + dGDP (R02090, EC 2.7.4.8). Catalysed by guanylate kinase: gmk.
- dCDP <=> dCMP. ATP + dCMP <=> ADP + dCDP (R01665, EC 2.7.4.25). Catalysed by CMP/dCMP kinase: cmk.
- (Alginate)n <=> Oligouronide with 4-deoxy-alpha-L-erythro-hex-4-enopyranuronosyl group (R03706, EC 4.2.2.3). Catalysed by poly(beta-D-mannuronate) lyase: LHU95_01955.
- L-Alanine <=> D-Alanine (R00401, EC 5.1.1.1). Catalysed by alanine racemase: alr (LHU95_02095).
- 2,3-Dihydroxytoluene <=> 2-Hydroxy-6-keto-2,4-heptadienoate. 2,3-Dihydroxytoluene + Oxygen <=> 2-Hydroxy-6-keto-2,4-heptadienoate (R04089, EC 1.13.11.2). Catalysed by catechol 2,3-dioxygenase: LHU95_15125.
- Formate <=> CO2. Formate + NAD+ <=> H+ + CO2 + NADH (R00519, EC 1.17.1.9). Catalysed by formate dehydrogenase major subunit: LHU95_03705; formate dehydrogenase iron-sulfur subunit: fdh3B (LHU95_03700); formate dehydrogenase subunit gamma: LHU95_03695.
- 4-Guanidinobutanamide <=> 4-Guanidinobutanoate. 4-Guanidinobutanamide + H2O <=> 4-Guanidinobutanoate + Ammonia (R03180, EC 3.5.1.4). Catalysed by amidase: LHU95_04055, LHU95_08530, LHU95_10210, LHU95_16080, LHU95_20405.
- D-Arginine <=> 5-Guanidino-2-oxopentanoate. D-Arginine + 2-Oxo acid <=> 5-Guanidino-2-oxopentanoate + D-Amino acid (R02924, EC 2.6.1.21). Catalysed by D-alanine transaminase: LHU95_14400.
- L-Arginine <=> Octopine. Octopine + H2O + Acceptor <=> L-Arginine + Pyruvate + Reduced acceptor (R12707). Catalysed by octopine oxidase subunit B: LHU95_11230.
- Indole <=> L-Tryptophan. L-Serine + Indole <=> L-Tryptophan + H2O (R00674, EC 4.2.1.20). Catalysed by tryptophan synthase alpha chain: trpA; tryptophan synthase beta chain: trpB.
- Pyridoxal phosphate <=> Pyridoxamine phosphate. Pyridoxamine phosphate + H2O + Oxygen <=> Pyridoxal phosphate + Ammonia + Hydrogen peroxide (R00277, EC 1.4.3.5). Catalysed by pyridoxamine 5'-phosphate oxidase: LHU95_09000, pdxH.
- Pyridoxamine phosphate <=> Pyridoxamine. ATP + Pyridoxamine <=> ADP + Pyridoxamine phosphate (R02493, EC 2.7.1.35). Catalysed by pyridoxine kinase: pdxY.
- D-Gluconic acid <=> D-Glucono-1,5-lactone. D-Glucono-1,5-lactone + H2O <=> D-Gluconic acid (R01519, EC 3.1.1.17). Catalysed by gluconolactonase: LHU95_08310, LHU95_09950, LHU95_21060.
- D-Gluconic acid <=> 6-Phospho-D-gluconate. ATP + D-Gluconic acid <=> ADP + 6-Phospho-D-gluconate (R01737, EC 2.7.1.12). Catalysed by gluconokinase: LHU95_00140.
- 2-Dehydro-3-deoxy-D-gluconate <=> (4S)-4,6-Dihydroxy-2,5-dioxohexanoate. 2-Dehydro-3-deoxy-D-gluconate + NAD+ <=> (4S)-4,6-Dihydroxy-2,5-dioxohexanoate + NADH + H+ (R01542, EC 1.1.1.127). Catalysed by 2-dehydro-3-deoxy-D-gluconate 5-dehydrogenase: LHU95_22240.
- O-Phospho-L-serine <=> L-Cysteine. O-Phospho-L-serine + Hydrogen sulfide <=> L-Cysteine + Orthophosphate (R07274, EC 2.5.1.47). Catalysed by cysteine synthase: LHU95_07485, cysK.
- Thiamine <=> 5-(2-Hydroxyethyl)-4-methylthiazole + 4-Amino-5-hydroxymethyl-2-methylpyrimidine. Thiamine + H2O <=> 4-Amino-5-hydroxymethyl-2-methylpyrimidine + 5-(2-Hydroxyethyl)-4-methylthiazole + H+ (R02133, EC 3.5.99.2). Catalysed by thiaminase (transcriptional activator TenA): LHU95_22050.
- 4-Amino-5-aminomethyl-2-methylpyrimidine <=> 4-Amino-5-hydroxymethyl-2-methylpyrimidine. 4-Amino-5-aminomethyl-2-methylpyrimidine + H2O <=> 4-Amino-5-hydroxymethyl-2-methylpyrimidine + Ammonia (R09993, EC 3.5.99.2). Catalysed by thiaminase (transcriptional activator TenA): LHU95_22050.
- Tryptamine <=> Indole-3-acetaldehyde. Tryptamine + H2O + Oxygen <=> Indole-3-acetaldehyde + Ammonia + Hydrogen peroxide (R02173, EC 1.4.3.4). Catalysed by monoamine oxidase: LHU95_00420.
- dTTP <=> dTMP. dTTP + H2O <=> dTMP + Diphosphate (R11323, EC 3.6.1.9, 3.6.1.-). Catalysed by nucleoside triphosphate diphosphatase: mazG; nucleoside triphosphate pyrophosphatase: LHU95_00015, LHU95_08435.
- Thymidine <=> dTMP. dTMP + H2O <=> Thymidine + Orthophosphate (R01569, EC 3.1.3.5). Catalysed by 5'-nucleotidase / UDP-sugar diphosphatase: LHU95_23150.
- Pimeloyl-CoA <=> 6-Carboxyhex-2-enoyl-CoA. Pimeloyl-CoA + NAD+ <=> 6-Carboxyhex-2-enoyl-CoA + NADH + H+ (R05311, EC 1.3.1.62). Catalysed by pimeloyl-CoA dehydrogenase large subunit: LHU95_02875; pimeloyl-CoA dehydrogenase small subunit: LHU95_02880.
- 3-Hydroxypimeloyl-CoA <=> 3-Oxopimeloyl-CoA. 3-Hydroxypimeloyl-CoA + NAD+ <=> 3-Oxopimeloyl-CoA + NADH + H+ (R05305, EC 1.1.1.35). Catalysed by 3-hydroxyacyl-CoA dehydrogenase: LHU95_02870.
- Biotin <=> Biotinyl-5'-AMP. ATP + Biotin <=> Diphosphate + Biotinyl-5'-AMP (R01074, EC 6.3.4.15). Catalysed by BirA family transcriptional regulator, biotin operon repressor / biotin---[acetyl-CoA-carboxylase] ligase: LHU95_06815.
- Biotinyl-5'-AMP <=> Holo-[carboxylase]. Biotinyl-5'-AMP + Apo-[carboxylase] <=> AMP + Holo-[carboxylase] (R05145, EC 6.3.4.15). Catalysed by BirA family transcriptional regulator, biotin operon repressor / biotin---[acetyl-CoA-carboxylase] ligase: LHU95_06815.
- (S)-Allantoin <=> (R)(-)-Allantoin (R03925, EC 5.1.99.3). Catalysed by allantoin racemase: LHU95_00960, LHU95_03800, LHU95_05950.
- (S)-Ureidoglycolate <=> Urea. (S)-Ureidoglycolate <=> Glyoxylate + Urea (R00776, EC 4.3.2.3). Catalysed by ureidoglycolate lyase: LHU95_05945.
- Urea-1-carboxylate <=> CO2. Urea-1-carboxylate + H2O <=> 2 CO2 + 2 Ammonia (R00005, EC 3.5.1.54). Catalysed by allophanate hydrolase: atzF (LHU95_10810).
- Urea <=> HCO3-. Urea + 2 H2O <=> HCO3- + 2 Ammonia (R13420, EC 3.5.1.5). Catalysed by urease subunit alpha: ureC (LHU95_02805); urease subunit beta: LHU95_02800; urease subunit gamma: LHU95_02795.
- HCO3- <=> CO2. HCO3- + H+ <=> CO2 + H2O (R10092, EC 4.2.1.1). Catalysed by carbonic anhydrase: LHU95_12175.
- S-Adenosyl-L-homocysteine <=> S-Inosyl-L-homocysteine. S-Adenosyl-L-homocysteine + H2O <=> S-Inosyl-L-homocysteine + Ammonia (R00193, EC 3.5.4.28). Catalysed by 5-methylthioadenosine/S-adenosylhomocysteine deaminase: LHU95_04570, LHU95_15815.
- 4a-Hydroxytetrahydrobiopterin <=> Dihydrobiopterin. 4a-Hydroxytetrahydrobiopterin <=> Dihydrobiopterin + H2O (R04734, EC 4.2.1.96). Catalysed by 4a-hydroxytetrahydrobiopterin dehydratase: LHU95_09145.
- Tyramine <=> 4-Hydroxyphenylacetaldehyde. Tyramine + H2O + Oxygen <=> 4-Hydroxyphenylacetaldehyde + Ammonia + Hydrogen peroxide (R02382, EC 1.4.3.4). Catalysed by monoamine oxidase: LHU95_00420.
- 1-Hydroxy-1,2-dihydrolycopene <=> 3,4-Dihydroanhydrorhodovibrin. 1-Hydroxy-1,2-dihydrolycopene + S-Adenosyl-L-methionine <=> 3,4-Dihydroanhydrorhodovibrin + S-Adenosyl-L-homocysteine (R07527, EC 2.1.1.210). Catalysed by demethylspheroidene O-methyltransferase: LHU95_13845.
- 3,4-Dihydroanhydrorhodovibrin <=> 3',4'-Dihydrorhodovibrin. 3,4-Dihydroanhydrorhodovibrin + H2O <=> 3',4'-Dihydrorhodovibrin (R07528, EC 4.2.1.131). Catalysed by carotenoid 1,2-hydratase: LHU95_13835.
- 3',4'-Dihydrorhodovibrin <=> 3,4,3',4'-Tetrahydrospirilloxanthin. 3',4'-Dihydrorhodovibrin + S-Adenosyl-L-methionine <=> 3,4,3',4'-Tetrahydrospirilloxanthin + S-Adenosyl-L-homocysteine (R07529, EC 2.1.1.210). Catalysed by demethylspheroidene O-methyltransferase: LHU95_13845.
- (2R)-3-Sulfolactate <=> 3-Sulfopyruvate. (2R)-3-Sulfolactate + NADP+ <=> 3-Sulfopyruvate + NADPH + H+ (R07137, EC 1.1.1.338). Catalysed by (2R)-3-sulfolactate dehydrogenase (NADP+): LHU95_02160.
- (2R)-3-Sulfolactate <=> Pyruvate. (2R)-3-Sulfolactate <=> Pyruvate + HSO3- (R07633, EC 4.4.1.24). Catalysed by (2R)-sulfolactate sulfo-lyase subunit alpha: LHU95_23315; (2R)-sulfolactate sulfo-lyase subunit beta: LHU95_23320.
- Sphinganine 1-phosphate <=> Ethanolamine phosphate. Sphinganine 1-phosphate <=> Ethanolamine phosphate + Hexadecanal (R02464, EC 4.1.2.27). Catalysed by sphinganine-1-phosphate aldolase: LHU95_00150.
- Galactosylceramide <=> Sulfatide. Sulfatide + H2O <=> Galactosylceramide + Sulfate (R04856, EC 3.1.6.1). Catalysed by arylsulfatase: LHU95_09275, LHU95_16735.
- Reduced FMN <=> FMN. Reduced FMN + NADP+ <=> FMN + NADPH + H+ (R05706, EC 1.5.1.39). Catalysed by FMN reductase [NAD(P)H]: LHU95_13530.
- S-(Hydroxymethyl)glutathione <=> S-Formylglutathione. S-(Hydroxymethyl)glutathione + NAD+ <=> S-Formylglutathione + NADH + H+ (R06983, EC 1.1.1.284). Catalysed by S-(hydroxymethyl)glutathione dehydrogenase / alcohol dehydrogenase: LHU95_14270.
- N-Methyl-L-glutamate <=> Formaldehyde. N-Methyl-L-glutamate + Acceptor + H2O <=> L-Glutamate + Formaldehyde + Reduced acceptor (R00609, EC 1.5.99.5). Catalysed by methylglutamate dehydrogenase subunit A: LHU95_19590; methylglutamate dehydrogenase subunit B: LHU95_19585; methylglutamate dehydrogenase subunit C: LHU95_19580; methylglutamate dehydrogenase subunit D: LHU95_19575.
- D-Galacturonate <=> D-Galactaro-1,5-lactone. D-Galacturonate + NAD+ <=> D-Galactaro-1,5-lactone + NADH + H+ (R10841, EC 1.1.1.203). Catalysed by uronate dehydrogenase: LHU95_18085.
- D-Galactaro-1,4-lactone <=> 5-Dehydro-4-deoxy-D-glucarate (R10847, EC 5.5.1.27). Catalysed by D-galactarolactone cycloisomerase: LHU95_06515.
- Molybdoenzyme molybdenum cofactor <=> Guanylyl molybdenum cofactor. Molybdoenzyme molybdenum cofactor + GTP <=> Guanylyl molybdenum cofactor + Diphosphate (R11581, EC 2.7.7.77). Catalysed by molybdenum cofactor guanylyltransferase: mobA (LHU95_21680).
- Ureidoacrylate <=> Aminoacrylate. Ureidoacrylate + H2O <=> Aminoacrylate + Carbamate (R09980, EC 3.5.1.110). Catalysed by ureidoacrylate peracid hydrolase: rutB.
- Dopamine <=> 3,4-Dihydroxyphenylacetaldehyde. Dopamine + H2O + Oxygen <=> 3,4-Dihydroxyphenylacetaldehyde + Ammonia + Hydrogen peroxide (R04300, EC 1.4.3.4). Catalysed by monoamine oxidase: LHU95_00420.
- 3-Methoxytyramine <=> 3-Methoxy-4-hydroxyphenylacetaldehyde. 3-Methoxytyramine + H2O + Oxygen <=> 3-Methoxy-4-hydroxyphenylacetaldehyde + Hydrogen peroxide + Ammonia (R04890, EC 1.4.3.4). Catalysed by monoamine oxidase: LHU95_00420.
- 5-Oxoproline <=> L-Glutamate. ATP + 5-Oxoproline + 2 H2O <=> ADP + Orthophosphate + L-Glutamate (R00251, EC 3.5.2.9). Catalysed by 5-oxoprolinase (ATP-hydrolysing): LHU95_05765.
- Propanoate <=> Propanoyl-CoA. ATP + Propanoate + CoA <=> ADP + Orthophosphate + Propanoyl-CoA (R00920, EC 6.2.1.13). Catalysed by acetate---CoA ligase (ADP-forming): LHU95_13525, LHU95_22185.
- Propanoate <=> Propanoyl-CoA. ATP + Propanoate + CoA <=> AMP + Diphosphate + Propanoyl-CoA (R00925, EC 6.2.1.1, 6.2.1.17). Catalysed by acetyl-CoA synthetase: acs; propionyl-CoA synthetase: LHU95_02630.
- Propanoate <=> Propanoyl phosphate. ATP + Propanoate <=> ADP + Propanoyl phosphate (R01353, EC 2.7.2.1). Catalysed by acetate kinase: LHU95_07065.
- myo-Inositol 4-phosphate <=> myo-Inositol. myo-Inositol 4-phosphate + H2O <=> myo-Inositol + Orthophosphate (R01186, EC 3.1.3.25). Catalysed by myo-inositol-1(or 4)-monophosphatase: LHU95_06475.
- 4-Aminobutyraldehyde <=> 4-Aminobutanoate. 4-Aminobutyraldehyde + NADP+ + H2O <=> 4-Aminobutanoate + NADPH + H+ (R01986, EC 1.2.1.3). Catalysed by aldehyde dehydrogenase (NAD+): LHU95_10375, LHU95_12930.
- 4-Aminobutyraldehyde <=> 4-Aminobutanoate. 4-Aminobutyraldehyde + NAD+ + H2O <=> 4-Aminobutanoate + NADH + H+ (R02549, EC 1.2.1.3). Catalysed by aldehyde dehydrogenase (NAD+): LHU95_10375, LHU95_12930.
- L-Noradrenaline <=> 3,4-Dihydroxymandelaldehyde. L-Noradrenaline + H2O + Oxygen <=> 3,4-Dihydroxymandelaldehyde + Ammonia + Hydrogen peroxide (R02532, EC 1.4.3.4). Catalysed by monoamine oxidase: LHU95_00420.
- 3,4-Dihydroxymandelaldehyde <=> L-Adrenaline. L-Adrenaline + H2O + Oxygen <=> 3,4-Dihydroxymandelaldehyde + Methylamine + Hydrogen peroxide (R02919, EC 1.4.3.4). Catalysed by monoamine oxidase: LHU95_00420.
- L-Metanephrine <=> 3-Methoxy-4-hydroxyphenylglycolaldehyde. L-Metanephrine + H2O + Oxygen <=> 3-Methoxy-4-hydroxyphenylglycolaldehyde + Hydrogen peroxide + Methylamine (R04894, EC 1.4.3.4). Catalysed by monoamine oxidase: LHU95_00420.
- 3,4-Dihydroxymandelaldehyde <=> 3,4-Dihydroxyphenylethyleneglycol. 3,4-Dihydroxyphenylethyleneglycol + NAD+ <=> 3,4-Dihydroxymandelaldehyde + NADH + H+ (R04880, EC 1.1.1.1). Catalysed by S-(hydroxymethyl)glutathione dehydrogenase / alcohol dehydrogenase: LHU95_14270; alcohol dehydrogenase, propanol-preferring: LHU95_07015.
- L-Normetanephrine <=> 3-Methoxy-4-hydroxyphenylglycolaldehyde. L-Normetanephrine + H2O + Oxygen <=> 3-Methoxy-4-hydroxyphenylglycolaldehyde + Ammonia + Hydrogen peroxide (R04893, EC 1.4.3.4). Catalysed by monoamine oxidase: LHU95_00420.
- Creatinine <=> Creatine. Creatinine + H2O <=> Creatine (R01884, EC 3.5.2.10). Catalysed by creatinine amidohydrolase: LHU95_10725, LHU95_11965, LHU95_19415.
- Creatinine <=> N-Methylhydantoin. Creatinine + H2O <=> N-Methylhydantoin + Ammonia (R02922, EC 3.5.4.21). Catalysed by cytosine/creatinine deaminase: LHU95_01630, LHU95_22580.
- N-Methylhydantoin <=> N-Carbamoylsarcosine. ATP + N-Methylhydantoin + 2 H2O <=> ADP + Orthophosphate + N-Carbamoylsarcosine (R03187, EC 3.5.2.14). Catalysed by N-methylhydantoinase A: LHU95_07145, LHU95_08605, LHU95_08765, LHU95_10765, LHU95_11620, LHU95_15725, LHU95_19610, LHU95_21050, LHU95_21310; N-methylhydantoinase B: LHU95_07150, LHU95_08610, LHU95_08760, LHU95_10770, LHU95_11625, LHU95_15730, LHU95_21055, LHU95_21305.
- 3'-Phosphoadenylyl sulfate <=> Adenylyl sulfate. 3'-Phosphoadenylyl sulfate + H2O <=> Adenylyl sulfate + Orthophosphate (R00508, EC 3.1.3.7). Catalysed by 3'(2'), 5'-bisphosphate nucleotidase: LHU95_18790.
- sn-Glycerol 3-phosphate <=> Glycerone phosphate. sn-Glycerol 3-phosphate + NAD+ <=> Glycerone phosphate + NADH + H+ (R00842, EC 1.1.1.94). Catalysed by glycerol-3-phosphate dehydrogenase (NAD(P)+): LHU95_20860.
- sn-Glycerol 3-phosphate <=> Glycerone phosphate. sn-Glycerol 3-phosphate + NADP+ <=> Glycerone phosphate + NADPH + H+ (R00844, EC 1.1.1.94). Catalysed by glycerol-3-phosphate dehydrogenase (NAD(P)+): LHU95_20860.
- sn-Glycerol 3-phosphate <=> Glycerol. ATP + Glycerol <=> ADP + sn-Glycerol 3-phosphate (R00847, EC 2.7.1.30). Catalysed by glycerol kinase: glpK (LHU95_05925).
- sn-Glycerol 3-phosphate <=> Glycerone phosphate. sn-Glycerol 3-phosphate + FAD <=> Glycerone phosphate + FADH2 (R00848, EC 1.1.5.3). Catalysed by glycerol-3-phosphate dehydrogenase: glpD (LHU95_11000).
- sn-Glycerol 3-phosphate <=> 1-Acyl-sn-glycerol 3-phosphate. Acyl phosphate + sn-Glycerol 3-phosphate <=> 1-Acyl-sn-glycerol 3-phosphate + Orthophosphate (R12241, EC 2.3.1.275). Catalysed by acyl phosphate:glycerol-3-phosphate acyltransferase: plsY (LHU95_17365).
- 3-(Methylthio)propanoate <=> 1,2-Dihydroxy-5-(methylthio)pent-1-en-3-one. 1,2-Dihydroxy-5-(methylthio)pent-1-en-3-one + Oxygen <=> 3-(Methylthio)propanoate + Formate + CO (R07363, EC 1.13.11.53). Catalysed by 1,2-dihydroxy-3-keto-5-methylthiopentene dioxygenase: LHU95_19855.
- 4-Deoxy-L-threo-hex-4-enopyranuronate <=> 5-Dehydro-4-deoxy-D-glucuronate (R13196, EC 4.2.99.25). Catalysed by unsaturated pyranuronate lyase: LHU95_11675.
- Ethanolamine <=> Acetaldehyde. Ethanolamine <=> Acetaldehyde + Ammonia (R00749, EC 4.3.1.7). Catalysed by ethanolamine ammonia-lyase large subunit: LHU95_21145; ethanolamine ammonia-lyase small subunit: eutC (LHU95_21150).
- CDP-diacylglycerol <=> Phosphatidylglycerophosphate. CDP-diacylglycerol + sn-Glycerol 3-phosphate <=> CMP + Phosphatidylglycerophosphate (R01801, EC 2.7.8.5). Catalysed by CDP-diacylglycerol---glycerol-3-phosphate 3-phosphatidyltransferase: pgsA (LHU95_12830).
- Phosphatidylglycerophosphate <=> Phosphatidylglycerol. Phosphatidylglycerophosphate + H2O <=> Phosphatidylglycerol + Orthophosphate (R02029, EC 3.1.3.27). Catalysed by phosphatidylglycerophosphatase A: LHU95_18015.
- CDP-diacylglycerol + Phosphatidylglycerol <=> Cardiolipin. Phosphatidylglycerol + CDP-diacylglycerol <=> Cardiolipin + CMP (R02030, EC 2.7.8.41). Catalysed by cardiolipin synthase (CMP-forming): LHU95_17580.
- Cardiolipin <=> Phosphatidylglycerol. 2 Phosphatidylglycerol <=> Cardiolipin + Glycerol (R07390, EC 2.7.8.-). Catalysed by cardiolipin synthase A/B: cls (LHU95_08090).
- Cardiolipin <=> Phosphatidylglycerol. Phosphatidylglycerol + Phosphatidylethanolamine <=> Cardiolipin + Ethanolamine (R11062, EC 2.7.8.-). Catalysed by cardiolipin synthase C: family, LHU95_08075.
- D-Glucose 6-phosphate <=> D-Glucose. ATP + D-Glucose <=> ADP + D-Glucose 6-phosphate (R00299, EC 2.7.1.2). Catalysed by glucokinase: LHU95_17530.
- D-Glucose 6-phosphate <=> D-Fructose 6-phosphate (R00771, EC 5.3.1.9). Catalysed by glucose-6-phosphate isomerase: pgi.
- D-Ornithine <=> 5-Amino-2-oxopentanoic acid. D-Ornithine + 2-Oxo acid <=> 5-Amino-2-oxopentanoic acid + D-Amino acid (R02459, EC 2.6.1.21). Catalysed by D-alanine transaminase: LHU95_14400.
- Glutathione <=> Cys-Gly. Glutathione + H2O <=> Cys-Gly + L-Glutamate (R00494, EC 3.4.19.13). Catalysed by gamma-glutamyltranspeptidase / glutathione hydrolase: ggt (LHU95_01115), ggt (LHU95_04135), LHU95_04455, LHU95_06535, LHU95_09110, ggt (LHU95_10880), LHU95_17195, LHU95_21780.
- Cys-Gly <=> Glycine + L-Cysteine. Cys-Gly + H2O <=> L-Cysteine + Glycine (R00899, EC 3.4.11.1). Catalysed by leucyl aminopeptidase: LHU95_03095, LHU95_18795, LHU95_18800.
- Glutathione <=> (5-L-Glutamyl)-L-amino acid. Glutathione + L-Amino acid <=> Cys-Gly + (5-L-Glutamyl)-L-amino acid (R01262, EC 2.3.2.2). Catalysed by gamma-glutamyltranspeptidase / glutathione hydrolase: ggt, LHU95_04455, LHU95_06535, LHU95_09110, LHU95_17195, LHU95_21780.
- Glutathione <=> R-S-Glutathione. RX + Glutathione <=> Halide + R-S-Glutathione (R03522, EC 2.5.1.18). Catalysed by glutathione S-transferase: LHU95_03155, LHU95_05085, LHU95_05360, LHU95_06685, LHU95_07955, LHU95_08035, LHU95_10410, LHU95_11400, LHU95_11405, LHU95_11410, LHU95_16995, LHU95_17965, LHU95_19680, LHU95_19900, LHU95_20705, LHU95_23300.
- R-S-Glutathione <=> R-S-Cysteinylglycine. R-S-Glutathione + H2O <=> R-S-Cysteinylglycine + L-Glutamate (R03916, EC 2.3.2.2). Catalysed by gamma-glutamyltranspeptidase / glutathione hydrolase: ggt, LHU95_04455, LHU95_06535, LHU95_09110, LHU95_17195, LHU95_21780.
- R-S-Cysteinylglycine <=> S-Substituted L-cysteine. R-S-Cysteinylglycine + H2O <=> S-Substituted L-cysteine + Glycine (R04951, EC 3.4.11.1). Catalysed by leucyl aminopeptidase: LHU95_03095, LHU95_18795, LHU95_18800.
- Glutathione disulfide <=> Glutathione. 2 Glutathione + NADP+ <=> Glutathione disulfide + NADPH + H+ (R00115, EC 1.8.1.7). Catalysed by glutathione reductase (NADPH): gorA (LHU95_03645).
- Glutathione <=> 5-Oxoproline + Cys-Gly. Glutathione <=> Cys-Gly + 5-Oxoproline (R11861, EC 4.3.2.7). Catalysed by glutathione-specific gamma-glutamylcyclotransferase: LHU95_04425.
- Glutathione disulfide <=> Glutathione. Hydrogen peroxide + 2 Glutathione <=> Glutathione disulfide + 2 H2O (R00274, EC 1.11.1.9). Catalysed by glutathione peroxidase: LHU95_00660, LHU95_17980.
- Glutathione disulfide <=> Glutathione. 2 Glutathione + ROOH <=> Glutathione disulfide + H2O + ROH (R12578, EC 1.11.1.27). Catalysed by glutaredoxin/glutathione-dependent peroxiredoxin: LHU95_20770.
- L-Fuculose 1-phosphate <=> Glycerone phosphate. L-Fuculose 1-phosphate <=> Glycerone phosphate + (S)-Lactaldehyde (R02262, EC 4.1.2.17). Catalysed by L-fuculose-phosphate aldolase: LHU95_10405, LHU95_11615.
- L-Fucono-1,5-lactone <=> L-Fuconate. L-Fucono-1,5-lactone + H2O <=> L-Fuconate (R10689, EC 3.1.1.120). Catalysed by L-fucono-1,5-lactonase: LHU95_08645.
- (2S)-2,3-Dihydroxypropane-1-sulfonate <=> 2-Oxo-3-hydroxypropane-1-sulfonate. (2S)-2,3-Dihydroxypropane-1-sulfonate + NADP+ <=> 2-Oxo-3-hydroxypropane-1-sulfonate + NADPH + H+ (R13574, EC 1.1.1.-). Catalysed by (S)-2,3-Dihydroxypropane-1-sulfonate 2-dehydrogenase: LHU95_15380.
- 2-Oxo-3-hydroxypropane-1-sulfonate <=> (R)-2,3-Dihydroxypropane-1-sulfonate. 2-Oxo-3-hydroxypropane-1-sulfonate + NADH + H+ <=> (R)-2,3-Dihydroxypropane-1-sulfonate + NAD+ (R13575, EC 1.1.1.-). Catalysed by (R)-2,3-Dihydroxypropane-1-sulfonate 2-dehydrogenase: LHU95_15375.
- (R)-2,3-Dihydroxypropane-1-sulfonate <=> (2R)-3-Sulfolactate. (R)-2,3-Dihydroxypropane-1-sulfonate + 2 NAD+ + H2O <=> (2R)-3-Sulfolactate + 2 NADH + 2 H+ (R09545, EC 1.1.1.308). Catalysed by sulfopropanediol 3-dehydrogenase: hisD (LHU95_15400).

This pathway is Metabolic pathways - Sediminicoccus rosea.
KEGG pathway srf01100
